AGORA2 Cutibacterium acnes HL059PA1: Galactose metabolism
Organism: Cutibacterium acnes HL059PA1
8 reactions and 15 genes.

- 2-Dehydro-3-deoxy-D-galactonate 6-phosphate <=> Glyceraldehyde 3-phosphate + Pyruvate in the cytosol. 2-dehydro-3-deoxy-6-phosphogalactonate aldolase (EC 4.1.2.21), encoded by HMPREF9589_RS02995 or WP_002517487.1.
- 3-Ketolactose + H2O <=> 3-Keto-beta-D-galactose + beta D-glucose in the cytosol. 3-Ketolactose galactohydrolase, encoded by HMPREF9589_RS00175 or HMPREF9589_RS00180 or WP_002525148.1 or HMPREF9589_RS08175 or WP_002525147.1.
- H2O + Lactose => D-Galactose + D-glucose in the cytosol. b-galactosidase (EC 3.2.1.23), encoded by (WP_002525148.1 or HMPREF9589_RS00180 or HMPREF9589_RS00175 or HMPREF9589_RS08175 or WP_002525147.1) or (WP_002525148.1 or HMPREF9589_RS00180 or HMPREF9589_RS00175 or WP_002525147.1 or HMPREF9589_RS08175).
- ATP + D-Galactose => ADP + D-galactopyranose 1-phosphate + H+ in the cytosol. Galactokinase (EC 2.7.1.6), encoded by WP_002515823.1 or HMPREF9589_RS10995 or HMPREF9589_RS04605 or WP_002524531.1.
- D-galactopyranose 1-phosphate + UDPglucose <=> D-Glucose 1-phosphate + UDP-D-galactose(2-) in the cytosol. UDPglucose-Hexose-1-Phosphate Uridylyltransferase (EC 2.7.7.12), no gene assigned.
- D-Glucose 1-phosphate + H+ + UTP <=> Diphosphate + UDPglucose in the cytosol. UTP-Glucose-1-Phosphate Uridylyltransferase (EC 2.7.7.9), encoded by WP_002516708.1 or HMPREF9589_RS02000.
- UDPglucose <=> UDP-D-galactose(2-) in the cytosol. UDPglucose 4-Epimerase (EC 5.1.3.2), encoded by HMPREF9589_RS03975.
- 1,4-Lactone + H2O <=> 4-Hydroxyacid + H+ in the cytosol. 1,4-Lactone hydroxyacylhydrolase, encoded by WP_002524074.1.

Genes: HMPREF9589_RS02995, WP_002517487.1, WP_002515823.1, HMPREF9589_RS10995, HMPREF9589_RS04605, WP_002524531.1, WP_002516708.1, HMPREF9589_RS02000, HMPREF9589_RS00175, HMPREF9589_RS00180, WP_002525148.1, HMPREF9589_RS08175, WP_002525147.1, WP_002524074.1, HMPREF9589_RS03975